One subsystem of filtered-Reactions.tbl (DriesClose/Validation-PaRMMoSaHN), a genome-scale metabolic model of an organism or community that the file does not name: 4 reactions and 3 genes.

reaction | equation | compartment | EC | gene rule | PMID
trehalose 6-phosphate:phosphate b-D-glucosyltransferase | Phosphate + Trehalose 6-phosphate => D-glucose-6-phosphate + beta-D-Glucose 1-phosphate | cytosol | 2.4.1.216 | KDHFCO_02365 or KDHFCO_03935 | -
beta-D-Glucose 1-phosphate 1,6-phosphomutase | beta-D-Glucose 1-phosphate <=> beta-D-Glucose 6-phosphate | cytosol | 5.4.2.6 | KDHFCO_02370 | -
trehalose 6-phosphate:phosphate b-D-glucosyltransferase | Phosphate + Trehalose 6-phosphate => beta-D-Glucose 1-phosphate + 6-O-phosphonato-alpha-D-glucopyranose | cytosol | 2.4.1.216 | KDHFCO_02365 or KDHFCO_03935 | -
trehalose 6-phosphate:phosphate beta-D-glucosyltransferase | Phosphate + Trehalose 6-phosphate => beta-D-Glucose 1-phosphate + beta-D-Glucose 6-phosphate | cytosol | 2.4.1.216 | KDHFCO_02365 or KDHFCO_03935 | -

Genes: KDHFCO_02370, KDHFCO_02365, KDHFCO_03935

Subsystem: trehalose degradation III